AGORA2 Bacillus cereus B4264: Geraniol degradation
Organism: Bacillus cereus B4264
3 reactions and 8 genes.

1. geranyl-diphosphate diphosphate-lyase [(3R)-linalool-forming]
   Geranyl diphosphate + H2O ⇌ (3R)-Linalool + Diphosphate  (cytosol)
   Genes: BCB4264_RS07870 or WP_000684765.1

2. geranial:NAD+ oxidoreductase
   H2O + NAD+ + trans-Citral ⇌ Geranic acid + 2 H+ + NADH  (cytosol)
   Genes: WP_001034720.1 or BCB4264_RS11805 or WP_000414846.1 or BCB4264_RS19180

3. 3-hydroxy-5-methylhex-4-enoyl-CoA:NAD+ oxidoreductase
   3-Hydroxy-5-methylhex-4-enoyl-CoA + NAD+ ⇌ 5-Methyl-3-oxo-4-hexenoyl-CoA + H+ + NADH  (cytosol)
   Genes: WP_000486378.1 or BCB4264_RS25385

Genes: BCB4264_RS07870, WP_000684765.1, WP_001034720.1, BCB4264_RS11805, WP_000414846.1, BCB4264_RS19180, WP_000486378.1, BCB4264_RS25385